One subsystem of sbicolor_plastidial_model_noOrganellar (samseaver/omic_amn_mm), a genome-scale metabolic model of an organism or community that the file does not name: 3 reactions and 5 genes.
The model file names no subsystems; reactions are grouped by the subsystem or pathway that their identifiers have in BiGG, VMH, KEGG or MetaCyc, so a group may be only a fragment of its pathway.

reaction | equation | compartment | EC | gene rule | PMID
D-Ribulose 1,5-bisphosphate carboxy-lyase (dimerizing) | O2 + D-Ribulose 1,5-bisphosphate => 2 H+ + 3-Phosphoglycerate + 2-Phosphoglycolate | d0 | 4.1.1.-, 4.1.1.39 | Sobic.005G042000 | -
2-Phosphoglycolate phosphohydrolase | 2-Phosphoglycolate + H2O <=> Phosphate + Glycolate | d0 | 3.1.3.18 | Sobic.001G007000 | -
(S)-2-Hydroxy-acid:oxygen 2-oxidoreductase | Glycolate + O2 => H2O2 + Glyoxalate | d0 | 1.1.3.15 | Sobic.006G220500 or Sobic.002G036000 or Sobic.001G065600 | -

Subsystem: Glyoxylate and dicarboxylate metabolism